purine deoxyribonucleosides degradation I in an organism or community that the file does not name
Subsystem of output_orthofinder_from_HS (PaulineGHG/aucomana), a genome-scale metabolic model of an organism or community that the file does not name. It holds 4 reactions and 2 genes.

reaction | equation | compartment | EC | gene rule | PMID
adenosine deaminase | H+ + H2O + 2'-deoxyadenosine -> ammonium + 2'-deoxyinosine | cytosol | - | EC042_1791 | -
purine nucleoside phosphorylase | 2'-deoxyinosine + phosphate <-> hypoxanthine + 2-deoxy-α-D-ribose 1-phosphate | cytosol | - | EC042_4881 | -
purine nucleoside phosphorylase | 2'-deoxyadenosine + phosphate <-> adenine + 2-deoxy-α-D-ribose 1-phosphate | cytosol | - | EC042_4881 | -
purine nucleoside phosphorylase | 2'-deoxyguanosine + phosphate <-> guanine + 2-deoxy-α-D-ribose 1-phosphate | cytosol | - | EC042_4881 | -